One subsystem of AGORA2 Bacillus thuringiensis serovar pulsiensis BGSC 4CC1, a genome-scale metabolic model of Bacillus thuringiensis serovar pulsiensis BGSC 4CC1, version 2.01: 13 reactions and 13 genes.

1. Cytosine Deaminase, EC 3.5.4.1
   cytosine + H2O + H+ → Ammonium + uracil  (cytosol)
   Genes: BTHUR0012_RS22005 or BTHUR0012_RS22010

2. Pyrimidine-Nucleoside Phosphorylase (Uracil), EC 2.4.2.2, 2.4.2.3
   phosphate + Uridine ⇌ alpha-D-Ribose 1-phosphate + uracil  (cytosol)
   Genes: BTHUR0012_RS20160 or BTHUR0012_RS09130

3. pyrimidine nucleoside phosphorylase cytosine, EC 2.4.2.2
   cytosine + alpha-D-Ribose 1-phosphate ⇌ Cytidine + phosphate  (cytosol)
   Genes: BTHUR0012_RS20160 or BTHUR0012_RS09130

4. Cytidine Deaminase, EC 3.5.4.5
   Cytidine + H2O + H+ → Ammonium + Uridine  (cytosol)
   Genes: BTHUR0012_RS20955 or BTHUR0012_RS09135

5. DCMP Deaminase, EC 3.5.4.12
   dCMP + H2O + H+ ⇌ dUMP + Ammonium  (cytosol)
   Genes: BTHUR0012_RS21355

6. 5-Nucleotidase (dUMP), EC 3.1.3.5, 3.1.3.89
   dUMP + H2O → Deoxyuridine + phosphate  (cytosol)
   Genes: BTHUR0012_RS31105 or BTHUR0012_RS30490 or BTHUR0012_RS20085 or BTHUR0012_RS15175

7. NAD dependent dihydoorotic acid dehydrogenase
   (S)-dihydroorotate + NAD+ → H+ + NADH + Orotate  (cytosol)
   Genes: 527028.3.5196_10.peg or 527028.3.5197_11.peg

8. 5-Methylcytosine aminohydrolase, EC 3.5.4.1
   5-Methylcytosine + H2O + H+ → Ammonium + Thymine  (cytosol)
   Genes: BTHUR0012_RS22005 or BTHUR0012_RS22010

9. 5-Nucleotidase (UMP), EC 3.1.3.5
   H2O + UMP → phosphate + Uridine  (cytosol)
   Genes: BTHUR0012_RS30490 or BTHUR0012_RS31105 or BTHUR0012_RS20085 or BTHUR0012_RS15175

10. 5-Nucleotidase (dCMP), EC 3.1.3.5, 3.1.3.89
   dCMP + H2O → Deoxycytidine + phosphate  (cytosol)
   Genes: BTHUR0012_RS31105 or BTHUR0012_RS30490 or BTHUR0012_RS20085 or BTHUR0012_RS15175

11. Deoxycytidine Deaminase, EC 3.5.4.5
   Deoxycytidine + H2O + H+ → Deoxyuridine + Ammonium  (cytosol)
   Genes: BTHUR0012_RS09135 or BTHUR0012_RS20955

12. 5-Nucleotidase (CMP), EC 3.1.3.5, 3.1.3.91
   CMP + H2O → Cytidine + phosphate  (cytosol)
   Genes: BTHUR0012_RS30490 or BTHUR0012_RS31105 or BTHUR0012_RS15175 or BTHUR0012_RS20085

13. 5-Nucleotidase (dTMP), EC 3.1.3.35, 3.1.3.5, 3.1.3.89
   dTMP + H2O → phosphate + Thymidine  (cytosol)
   Genes: BTHUR0012_RS15175 or BTHUR0012_RS20085 or BTHUR0012_RS30490 or BTHUR0012_RS31105

Subsystem: Pyrimidine catabolism